OptFlux repository model iRC1080: Glutathione metabolism
Organism: an organism that the file does not name
7 reactions and 5 genes.

- ATP + L-Cysteine + L-Glutamate => ADP + gamma-L-Glutamyl-L-cysteine + H+ + Phosphate in the chloroplast. glutamate---cysteine ligase (EC 6.3.2.2), encoded by CRv4_Au5.s2.g8347.t1.
- ATP + gamma-L-Glutamyl-L-cysteine + Glycine => ADP + Reduced glutathione + 2 H+ + Phosphate in the chloroplast. glutathione synthase (EC 6.3.2.3), encoded by CRv4_Au5.s17.g7221.t1.
- AMP + Oxidized glutathione + H+ + HSO3- <=> Adenosine 5'-phosphosulfate + 2 Reduced glutathione in the chloroplast. AMP,sulfite:glutathione-disulfide oxidoreductase (adenosine-5'-phosphosulfate-forming), chloroplast (EC 1.8.4.9), encoded by CRv4_Au5.s12.g3413.t1.
- Oxidized glutathione + Protein dithiol <=> 2 Reduced glutathione + Protein disulfide in the chloroplast. glutathione:protein-disulfide oxidoreductase (EC 1.8.4.2), encoded by CRv4_Au5.s6.g12841.t1.
- AMP + Oxidized glutathione + H+ + HSO3- <=> Adenosine 5'-phosphosulfate + 2 Reduced glutathione in the mitochondria. AMP,sulfite:glutathione-disulfide oxidoreductase (adenosine-5'-phosphosulfate-forming), mitochondria (EC 1.8.4.9), encoded by CRv4_Au5.s12.g3413.t1.
- AMP + Oxidized glutathione + H+ + HSO3- <=> Adenosine 5'-phosphosulfate + 2 Reduced glutathione in the cytosol. AMP,sulfite:glutathione-disulfide oxidoreductase (adenosine-5'-phosphosulfate-forming), cytosol (EC 1.8.4.9), encoded by CRv4_Au5.s12.g3413.t1.
- 2 Reduced glutathione + Hydrogen peroxide => Oxidized glutathione + 2 H2O in the cytosol. glutathione:hydrogen-peroxide oxidoreductase, encoded by CRv4_Au5.s3.g11094.t1.

Genes: CRv4_Au5.s2.g8347.t1, CRv4_Au5.s17.g7221.t1, CRv4_Au5.s12.g3413.t1, CRv4_Au5.s3.g11094.t1, CRv4_Au5.s6.g12841.t1